MGYG000311580.gff (ParkinsonLab/ChickenGIT_modeling): L-lactaldehyde degradation (anaerobic)
Organism: an organism or community that the file does not name
4 reactions and 2 genes.

1. 1,2-Ethanediol:NAD+ oxidoreductase (rxn01305_c0), EC 1.1.1.77
   NAD + 1,2-Ethanediol <-> H+ + NADH + Glycolaldehyde  (cytosol)
   Genes: MGYG000311580_15_29660_27102 or MGYG000311580_24_28456_27317

2. Propane-1,2-diol:NAD+ oxidoreductase (rxn01615_c0), EC 1.1.1.77
   NAD + 1,2-Propanediol <-> H+ + NADH + L-Lactaldehyde  (cytosol)
   Genes: MGYG000311580_15_29660_27102 or MGYG000311580_24_28456_27317

3. (S)-Propane-1,2-diol:NAD+ oxidoreductase (rxn15317_c0), EC 1.1.1.77
   NAD + (2S)-propane-1,2-diol <-> H+ + NADH + L-Lactaldehyde  (cytosol)
   Genes: MGYG000311580_15_29660_27102 or MGYG000311580_24_28456_27317

4. (R)-Propane-1,2-diol:NAD+ oxidoreductase (rxn02209_c0), EC 1.1.1.77
   NAD + (R)-1,2-Propanediol <-> H+ + NADH + D-Lactaldehyde  (cytosol)
   Genes: MGYG000311580_15_29660_27102 or MGYG000311580_24_28456_27317